One subsystem of Core_model_1_0_0_alpha (Subasree514/Flux_Simulations), a genome-scale metabolic model of an organism or community that the file does not name: 46 reactions.

reaction | equation | compartment | EC | gene rule | PMID
ho2:nadh | 2 Hydroperoxyl Radical + NADH + H+ -> NAD + 2 HYDROGEN-PEROXIDE | cytoplasm | - | - | -
ho2:nadph | 2 Hydroperoxyl Radical + NADPH + H2O -> Hydroxide Ion + 2 HYDROGEN-PEROXIDE + NADP | cytoplasm | - | - | -
Hydroperoxyl formation,Mitochondrial | SUPER-OXIDE + H+ <-> Hydroperoxyl Radical | mitochondrion | - | - | -
h2o2:oh_rad,Mitochondrial | HYDROGEN-PEROXIDE + Hydroxyl Radical <-> Hydroperoxyl Radical + H2O | mitochondrion | - | - | -
Superoxide Dismutase,Mitochondrial | 2 SUPER-OXIDE + 2 H+ -> HYDROGEN-PEROXIDE + OXYGEN-MOLECULE | mitochondrion | 1.15.1.1 | - | -
fe2:h2o2,Mitochondrial | Iron (Fe2+) + HYDROGEN-PEROXIDE -> FeIII + Hydroxide Ion + Hydroxyl Radical | mitochondrion | - | - | -
fe3:o2s,Mitochondrial | FeIII + SUPER-OXIDE -> Iron (Fe2+) + OXYGEN-MOLECULE | mitochondrion | - | - | -
cu:h2o2,Mitochondrial | Cu+ + HYDROGEN-PEROXIDE -> Cu2+ + Hydroxide Ion + Hydroxyl Radical | mitochondrion | - | - | -
cu2:o2s,Mitochondrial | SUPER-OXIDE + Cu2+ -> Cu+ + OXYGEN-MOLECULE | mitochondrion | - | - | -
Haber-Weiss reaction,Mitochondrial | HYDROGEN-PEROXIDE + SUPER-OXIDE -> Hydroxide Ion + Hydroxyl Radical + OXYGEN-MOLECULE | mitochondrion | - | - | -
Superoxide Dismutase,Peroxisomal | 2 SUPER-OXIDE + 2 H+ -> HYDROGEN-PEROXIDE + OXYGEN-MOLECULE | peroxisome | 1.15.1.1 | - | -
fe2:h2o2,Peroxisomal | Iron (Fe2+) + HYDROGEN-PEROXIDE -> FeIII + Hydroxide Ion + Hydroxyl Radical | peroxisome | - | - | -
fe3:o2s,Peroxisomal | FeIII + SUPER-OXIDE -> Iron (Fe2+) + OXYGEN-MOLECULE | peroxisome | - | - | -
cu:h2o2,Peroxisomal | Cu+ + HYDROGEN-PEROXIDE -> Cu2+ + Hydroxide Ion + Hydroxyl Radical | peroxisome | - | - | -
cu2:o2s,Peroxisomal | SUPER-OXIDE + Cu2+ -> Cu+ + OXYGEN-MOLECULE | peroxisome | - | - | -
Ascorbate with Superoxide,Peroxisomal | SUPER-OXIDE + L-Ascorbate <-> Hydroperoxyl + Monodehydroascorbate | peroxisome | - | - | -
Superoxide Dismutase,Apoplastic | 2 H+ + 2 SUPER-OXIDE -> HYDROGEN-PEROXIDE + OXYGEN-MOLECULE | extracellular | 1.15.1.1 | - | -
fe2:h2o2,Apoplastic | Iron (Fe2+) + HYDROGEN-PEROXIDE -> FeIII + Hydroxide Ion + Hydroxyl Radical | extracellular | - | - | -
cu:h2o2,Apoplastic | Cu+ + HYDROGEN-PEROXIDE -> Cu2+ + Hydroxide Ion + Hydroxyl Radical | extracellular | - | - | -
NADH oxidase,Membrane | NADH + H+ + OXYGEN-MOLECULE -> NAD + HYDROGEN-PEROXIDE | cytoplasm | 1.6.3.1 | - | - Closed in the default model.
NADPH oxidase,Membrane | H+ + OXYGEN-MOLECULE + NADPH -> HYDROGEN-PEROXIDE + NADP | cytoplasm | 1.6.3.1 | - | - Closed in the default model.
Superoxide Dismutase,Nucleus | 2 SUPER-OXIDE + 2 H+ -> OXYGEN-MOLECULE + HYDROGEN-PEROXIDE | nucleus | 1.15.1.1 | - | -
o2s reaction | SUPER-OXIDE [mitochondrion] + Cytochromes C Oxidized [mitochondrion innermembrane interacting with cristal space] -> OXYGEN-MOLECULE [mitochondrion] + Cytochromes C Reduced [mitochondrion innermembrane interacting with cristal space] | several | - | - | -
o2s reaction | Semiubiquinone + OXYGEN-MOLECULE <-> UBIQUINONE + SUPER-OXIDE | cytoplasm | - | - | -
Riboflavine_semiquinone:o2s | Riboflavin + SUPER-OXIDE -> OOH- + Riboflavine semiquinone (Oxidised) | cytoplasm | - | - | -
Ascorbate with Superoxide,Cytoplasmic | L-Ascorbate + SUPER-OXIDE <-> OOH- + Monodehydroascorbate | cytoplasm | - | - | -
alpha-tocopherolquinone formation | Singlet oxygen + (+)-Alpha-Tocopherol -> alpha-tocopherolquinone | cytoplasm | - | - | -
nadph:o2,Vacuolar | 2 OXYGEN-MOLECULE + NADH -> 2 SUPER-OXIDE + H+ + NAD+ | vacuole | - | - | - Closed in the default model.
Superoxide Dismutase, Vacuolar | 2 H+ + 2 SUPER-OXIDE -> HYDROGEN-PEROXIDE + OXYGEN-MOLECULE | vacuole | - | - | - Closed in the default model.
RS_HOBr, Vacuolar | Bromide ion + H+ + HYDROGEN-PEROXIDE -> Hypoborous acid + H2O | vacuole | - | - | -
RS_HOI, Vacuolar | Iodide ion + H+ + HYDROGEN-PEROXIDE -> Hydroiodide + H2O | vacuole | - | - | -
RS_HOCNS, Vacuolar | Thiocyanate + H+ + HYDROGEN-PEROXIDE -> Isothiocyanate + H2O | vacuole | - | - | -
Peroxidase 3,Vacuolar | Methanol + HYDROGEN-PEROXIDE -> Formaldehyde + 2 H2O | vacuole | 1.11.1.7 | - | -
NADPH oxidase, Vacuolar | H+ + NADPH + OXYGEN-MOLECULE <-> NADP+ + HYDROGEN-PEROXIDE | vacuole | 1.6.3.1 | - | -
NADH oxidase,Vacuolar | NADH + H+ + OXYGEN-MOLECULE -> NAD+ + HYDROGEN-PEROXIDE | vacuole | 1.6.3.1 | - | -
h2o2:o2,Chloroplastic | HYDROGEN-PEROXIDE + OXYGEN-MOLECULE -> 2 H+ + 2 SUPER-OXIDE | plastid | - | - | - Closed in the default model.
cu2:o2s,Chloroplastic | SUPER-OXIDE + Cu2+ -> OXYGEN-MOLECULE + Cu+ | plastid | - | - | - Closed in the default model.
cu:h2o2,Chloroplastic | Cu+ + HYDROGEN-PEROXIDE -> Cu2+ + Hydroxide Ion + Hydroxyl Radical | plastid | - | - | -
h2o2:oh_rad,Chlorplastic | HYDROGEN-PEROXIDE + Hydroxyl Radical <-> Hydroperoxyl Radical + H2O | plastid | - | - | -
Hydroperoxyl formation,Chloroplastic | H+ + SUPER-OXIDE <-> Hydroperoxyl Radical | plastid | - | - | -
ho2:o2s, Chloroplastic | Hydroperoxyl Radical + SUPER-OXIDE + H2O -> HYDROGEN-PEROXIDE + OXYGEN-MOLECULE + Hydroxide Ion | plastid | - | - | -
fe2:h2o2,Chloroplastic | Iron (Fe2+) + HYDROGEN-PEROXIDE -> FeIII + Hydroxide Ion + Hydroxyl Radical | plastid | - | - | -
fe3:o2s,Chloroplastic | SUPER-OXIDE + FeIII -> OXYGEN-MOLECULE + Iron (Fe2+) | plastid | - | - | -
Cu:o2s,Chloroplastic | 2 H+ + SUPER-OXIDE + Cu+ -> HYDROGEN-PEROXIDE + Cu2+ | plastid | - | - | - Closed in the default model.
o2s:ascb,Chloroplastic | H+ + SUPER-OXIDE + L-Ascorbate -> HYDROGEN-PEROXIDE + monodehydroascorbate radical | plastid | - | - | - Closed in the default model.
o2s reaction | SUPER-OXIDE + Oxidized_Plastocyanins -> OXYGEN-MOLECULE + Plastocyanin_Reduced | plastid | - | - | - Closed in the default model.

Subsystem: ROS